A KEGG organism pathway
Organism: Yersinia pestis Z176003 (Prokaryotes > Bacteria > Enterobacteria > Yersinia)
The steps and any description are KEGG's general ones. This genome's genes are matched to them by orthology.

## Reactions
  L-Leucine <=> 4-Methyl-2-oxopentanoate. L-Leucine + 2-Oxoglutarate <=> 4-Methyl-2-oxopentanoate + L-Glutamate (R01090, EC 2.6.1.42). Catalysed by branched-chain amino acid aminotransferase: ilvE (YPZ3_3441).
  Enzyme N6-(dihydrolipoyl)lysine => Enzyme N6-(lipoyl)lysine. Enzyme N6-(dihydrolipoyl)lysine + NAD+ <=> Enzyme N6-(lipoyl)lysine + NADH + H+ (R07618, EC 1.8.1.4). Catalysed by dihydrolipoyl dehydrogenase: lpdA (YPZ3_3014), YPZ3_3458.
  2-Methylbut-2-enoyl-CoA => (2S,3S)-3-Hydroxy-2-methylbutanoyl-CoA. (2S,3S)-3-Hydroxy-2-methylbutanoyl-CoA <=> 2-Methylbut-2-enoyl-CoA + H2O (R04204, EC 4.2.1.17). Catalysed by 3-hydroxyacyl-CoA dehydrogenase / enoyl-CoA hydratase / 3-hydroxybutyryl-CoA epimerase: faoA (YPZ3_2556); 3-hydroxyacyl-CoA dehydrogenase / enoyl-CoA hydratase / 3-hydroxybutyryl-CoA epimerase / enoyl-CoA isomerase: fadB (YPZ3_3324).
  (2S,3S)-3-Hydroxy-2-methylbutanoyl-CoA <=> 2-Methylacetoacetyl-CoA. (2S,3S)-3-Hydroxy-2-methylbutanoyl-CoA + NAD+ <=> 2-Methylacetoacetyl-CoA + NADH + H+ (R04203, EC 1.1.1.35). Catalysed by 3-hydroxyacyl-CoA dehydrogenase / enoyl-CoA hydratase / 3-hydroxybutyryl-CoA epimerase: faoA; 3-hydroxyacyl-CoA dehydrogenase / enoyl-CoA hydratase / 3-hydroxybutyryl-CoA epimerase / enoyl-CoA isomerase: fadB.
  2-Methylacetoacetyl-CoA => Propanoyl-CoA + Acetyl-CoA. Propanoyl-CoA + Acetyl-CoA <=> CoA + 2-Methylacetoacetyl-CoA (R00927, EC 2.3.1.16). Catalysed by acetyl-CoA acyltransferase: YPZ3_2557, fadA (YPZ3_3325).
  Acetyl-CoA <=> Acetoacetyl-CoA. 2 Acetyl-CoA <=> CoA + Acetoacetyl-CoA (R00238, EC 2.3.1.16). Catalysed by acetyl-CoA acyltransferase: YPZ3_2557, fadA.
  Acetyl-CoA + Acetoacetyl-CoA => (S)-3-Hydroxy-3-methylglutaryl-CoA. (S)-3-Hydroxy-3-methylglutaryl-CoA + CoA <=> Acetyl-CoA + H2O + Acetoacetyl-CoA (R01978, EC 2.3.3.10). Catalysed by hydroxymethylglutaryl-CoA synthase: YPZ3_1328.
  2-Methylprop-2-enoyl-CoA => (S)-3-Hydroxyisobutyryl-CoA. 2-Methylprop-2-enoyl-CoA + H2O <=> (S)-3-Hydroxyisobutyryl-CoA (R04224, EC 4.2.1.17). Catalysed by 3-hydroxyacyl-CoA dehydrogenase / enoyl-CoA hydratase / 3-hydroxybutyryl-CoA epimerase: faoA; 3-hydroxyacyl-CoA dehydrogenase / enoyl-CoA hydratase / 3-hydroxybutyryl-CoA epimerase / enoyl-CoA isomerase: fadB.
  3-Methylcrotonyl-CoA <=> 3-Hydroxyisovaleryl-CoA. 3-Hydroxyisovaleryl-CoA <=> 3-Methylcrotonyl-CoA + H2O (R04137, EC 4.2.1.17). Catalysed by 3-hydroxyacyl-CoA dehydrogenase / enoyl-CoA hydratase / 3-hydroxybutyryl-CoA epimerase: faoA; 3-hydroxyacyl-CoA dehydrogenase / enoyl-CoA hydratase / 3-hydroxybutyryl-CoA epimerase / enoyl-CoA isomerase: fadB.
  L-Valine <=> 3-Methyl-2-oxobutanoic acid. L-Valine + 2-Oxoglutarate <=> 3-Methyl-2-oxobutanoic acid + L-Glutamate (R01214, EC 2.6.1.42). Catalysed by branched-chain amino acid aminotransferase: ilvE.
  2-Methyl-3-oxopropanoate => Propanoyl-CoA. 2-Methyl-3-oxopropanoate + CoA + NAD+ <=> Propanoyl-CoA + CO2 + NADH + H+ (R00922, EC 1.2.1.27). Catalysed by malonate-semialdehyde dehydrogenase (acetylating) / methylmalonate-semialdehyde dehydrogenase: YPZ3_2276.
  L-Isoleucine <=> (S)-3-Methyl-2-oxopentanoic acid. L-Isoleucine + 2-Oxoglutarate <=> (S)-3-Methyl-2-oxopentanoic acid + L-Glutamate (R02199, EC 2.6.1.42). Catalysed by branched-chain amino acid aminotransferase: ilvE.

The pathway described above: Valine, leucine and isoleucine degradation - Yersinia pestis Z176003
KEGG pathway ypz00280
Class: Metabolism > Amino acid metabolism
